phosphatidylinositol (PI(12:0/14:1(9Z))) Biosynthesis (SMP0724900)

Organism: Escherichia coli (strain K12)
Category: Metabolite Pathway / Metabolic
Propagated by homology from SMP0641314

Summary:
Phosphatidylinositol (PI) biosynthesis in bacteria is a multistep enzymatic process that begins with the formation of glycerol 3-phosphate from dihydroxyacetone phosphate, catalyzed by glycerol-3-phosphate dehydrogenase. This initial step provides the glycerol backbone essential for subsequent acylation reactions. Glycerol-3-phosphate is first acylated at the sn-1 position by glycerol-3-phosphate acyltransferase, which transfers a fatty acyl group from acyl-CoA (for example, 3-hydroxydodecanoyl-CoA) to form lysophosphatidic acid (LysoPA), specifically LysoPA(12:0/0:0). The sn-2 position of LysoPA is then acylated by 1-acylglycerol-3-phosphate O-acyltransferase using a second fatty acyl donor, such as oleoyl-CoA, generating phosphatidic acid (PA(12:0/18:1(9Z))). Phosphatidic acid is subsequently activated through the formation of CDP-diacylglycerol (CDP-DG) in a reaction catalyzed by CDP-diglyceride synthetase, which consumes cytidine triphosphate and releases pyrophosphate. The CDP-DG intermediate then reacts with myo-inositol in a reaction catalyzed by CDP-diacylglycerol–glycerol-3-phosphate 3-phosphatidyltransferase, producing phosphatidylinositol with an empty sn-2 position (PI(12:0/0:0)) and releasing cytidine monophosphate and a proton. The final step, introducing the sn-2 fatty acyl group to form the mature PI species, such as PI(12:0/14:1(9Z)), is carried out by a membrane-bound O-acyltransferase (MBOAT) that transfers an acyl group from acyl-CoA (e.g., myristoleoyl-CoA) to the sn-2 position of PI. This step is poorly characterized in most bacteria, and the specific enzyme(s) responsible remain largely unannotated in bacterial genomes. Overall, bacterial PI biosynthesis demonstrates a tightly coordinated sequence of acylation, activation, and inositol transfer reactions, culminating in the formation of functionally diverse phosphatidylinositol species that contribute to membrane structure and signaling.

References:
PMID 26510127, PMID 17308305